One subsystem of AGORA2 Bacillus cereus SJ1, a genome-scale metabolic model of Bacillus cereus SJ1, version 2.01: 9 reactions and 13 genes.

1. 1-pyrroline-5-carboxylate dehydrogenase, EC 1.5.1.12
   1-Pyrroline-5-carboxylate + 2 H2O + NAD+ => L-glutamate + H+ + NADH  (cytosol)
   Genes: BCSJ1_RS24600 or BCSJ1_RS18645

2. Glutamine Synthetase, EC 6.3.1.2
   ATP + L-glutamate + Ammonium => ADP + L-glutamine + H+ + phosphate  (cytosol)
   Genes: 699184.4.3083_18.peg or 699184.4.3084_18.peg

3. glutaminase, EC 1.4.1.13, 1.4.7.1, 3.5.1.2, 3.5.1.38, 4.3.3.6, 6.3.4.2, 6.3.5.2, 6.3.5.4, 6.3.5.5
   L-glutamine + H2O => L-glutamate + Ammonium  (cytosol)
   Genes: 699184.4.4214.peg

4. L-Glutamate:NADP+ oxidoreductase (transaminating), EC 1.4.1.13
   2 L-glutamate + NADP+ <=> 2-Oxoglutarate + L-glutamine + H+ + NADPH  (cytosol)
   Genes: (BCSJ1_RS15775 or BCSJ1_RS19460 or BCSJ1_RS11235) and unknown gene

5. 4-aminobutyrate transaminase, EC 2.6.1.19
   4-Aminobutanoate + 2-Oxoglutarate => L-glutamate + Succinic semialdehyde  (cytosol)
   Genes: BCSJ1_RS18725

6. glutamate racemase, EC 5.1.1.3
   D-Glutamate <=> L-glutamate  (cytosol)
   Genes: 699184.4.1618.peg

7. D-alanine transaminase, EC 2.6.1.21
   2-Oxoglutarate + D-alanine <=> D-Glutamate + Pyruvate  (cytosol)
   Genes: BCSJ1_RS17745 or BCSJ1_RS05780

8. glutamate synthase (NADH2), EC 1.4.1.13
   2-Oxoglutarate + L-glutamine + H+ + NADH => 2 L-glutamate + NAD+  (cytosol)
   Genes: 699184.4.4248_1.peg

9. 1-pyrroline-5-carboxylate dehydrogenase, EC 1.5.1.12
   L-Glutamate 5-semialdehyde + H2O + NAD+ => L-glutamate + 2 H+ + NADH  (cytosol)
   Genes: BCSJ1_RS18645 or BCSJ1_RS24600

Subsystem: Glutamate metabolism